One subsystem of Path2Models BMID000000140281, a genome-scale metabolic model of Thermocrinis albus (strain DSM 14484 / JCM 11386 / HI 11/12): 3 reactions and 5 genes.
The model assigns no subsystems; reactions are grouped by the KEGG pathway of their KEGG reaction, so a group may be only a fragment of its pathway. Arrows are two-way because the pipeline did not curate directions.

1. S-adenosylmethioninamine:spermidine 3-aminopropyltransferase, EC 2.5.1.16, 2.5.1.22
   H(+) + 5'-S-methyl-5'-thioadenosine + spermine(4+) ⇌ spermidine(3+) + S-adenosylmethioninaminium  (intracellular)
   Genes: Thal_0168

2. (R)-Pantoate:beta-alanine ligase (AMP-forming), EC 6.3.2.1
   H(+) + diphosphate(3-) + AMP + (R)-pantothenate ⇌ beta-alanine zwitterion + ATP + (R)-pantoate  (intracellular)
   Genes: Thal_1265 or MetaCyc_GHKY_1306_MONOMER

3. L-aspartate 1-carboxy-lyase (beta-alanine-forming), EC 4.1.1.11, 4.1.1.15
   H(+) + L-aspartate(1-) ⇌ CO(2) + beta-alanine zwitterion  (intracellular)
   Genes: Thal_0687 or MetaCyc_GHKY_706_MONOMER

Subsystem: beta-Alanine metabolism